Ubiquinone and other terpenoid-quinone biosynthesis in an organism that the file does not name
Subsystem of Published model iOG654, a genome-scale metabolic model of an organism that the file does not name. It holds 6 reactions.
The model file names no subsystems; reactions are grouped by the subsystem or pathway that their identifiers have in BiGG, VMH, KEGG or MetaCyc, so a group may be only a fragment of its pathway.

reaction | equation | compartment | EC | gene rule | PMID
R05617: 2.5.1.- | 1,4-Dihydroxy-2-naphthoate + all-trans-Octaprenyl diphosphate => CO2 + Pyrophosphate + 2 H+ + 2-Demethylmenaquinone | intracellular | - | - | -
R04993: 2.1.1.- | S-Adenosyl-L-methionine + 2-Demethylmenaquinone => S-Adenosyl-L-homocysteine + H+ + Menaquinone | intracellular | - | - | -
R04031: 4.2.1.- | 2-Succinyl-6-hydroxy-2,4-cyclohexadiene-1-carboxylate => H2O + 2-Succinylbenzoate | intracellular | - | - | -
R04030: O-Succinylbenzoate:CoA ligase (AMP-forming) | ATP + CoA + 2-Succinylbenzoate => Pyrophosphate + AMP + H+ + 2-Succinylbenzoyl-CoA | intracellular | - | - | -
R00734: L-Tyrosine:2-oxoglutarate aminotransferase | 2-Oxoglutarate + L-Tyrosine <=> L-Glutamate + 3-(4-Hydroxyphenyl)pyruvate | intracellular | - | - | -
R01717: Chorismate hydroxymutase | Chorismate <=> Isochorismate | intracellular | - | - | -